One subsystem of Path2Models BMID000000140662, a genome-scale metabolic model of Clostridium botulinum (strain Langeland / NCTC 10281 / Type F): 23 reactions and 54 genes.
The model assigns no subsystems; reactions are grouped by the KEGG pathway of their KEGG reaction, so a group may be only a fragment of its pathway. Arrows are two-way because the pipeline did not curate directions.

1. 5-phosphoribosylamine:diphosphate phospho-alpha-D-ribosyltransferase (glutamate-amidating), EC 2.4.2.14
   H2O + L-glutamine zwitterion + 5-phosphoribosyl diphosphate ⇌ diphosphate(3-) + 5-phosphonato-D-ribosylaminium(1-) + L-glutamate  (intracellular)
   Genes: CLI_2934 or CLI_2968 or MetaCyc_GJIE_2898_MONOMER or MetaCyc_GJIE_2932_MONOMER

2. hydrogen-carbonate:L-glutamine amido-ligase (ADP-forming, carbamate-phosphorylating), EC 6.3.5.5
   H2O + 2 ATP + L-glutamine zwitterion + bicarbonate ⇌ 2 H(+) + carbamoyl phosphate(2-) + 2 ADP + L-glutamate + phosphate  (intracellular)
   Genes: CLI_1839 or CLI_1840 or MetaCyc_GJIE_1815_MONOMER or MetaCyc_GJIE_1816_MONOMER

3. carbamoyl-phosphate:L-aspartate carbamoyltransferase, EC 2.1.3.2
   H(+) + N-carbamoyl-L-aspartate(2-) + phosphate ⇌ carbamoyl phosphate(2-) + L-aspartate(1-)  (intracellular)
   Genes: CLI_3379 or CLI_3380 or MetaCyc_GJIE_2905_MONOMER or MetaCyc_GJIE_3345_MONOMER or MetaCyc_GJIE_3346_MONOMER

4. IMP:L-aspartate ligase (GDP-forming), EC 6.3.4.4
   H(+) + IMP(2-) + L-aspartate(1-) + GTP ⇌ 2 H(+) + GDP(2-) + N(6)-(1,2-dicarboxylatoethyl)-AMP(4-) + phosphate  (intracellular)
   Genes: CLI_3861 or MetaCyc_GJIE_3806_MONOMER

5. N6-(1,2-dicarboxyethyl)AMP AMP-lyase (fumarate-forming), EC 4.3.2.2
   AMP + fumarate(2-) ⇌ N(6)-(1,2-dicarboxylatoethyl)-AMP(4-)  (intracellular)
   Genes: CLI_2451 or MetaCyc_GJIE_2420_MONOMER

6. L-aspartate:ammonia ligase (AMP-forming), EC 6.3.1.1, 6.3.5.4
   H(+) + diphosphate(3-) + AMP + L-asparagine zwitterion ⇌ NH4(+) + ATP + L-aspartate(1-)  (intracellular)
   Genes: CLI_1585 or CLI_2578 or MetaCyc_GJIE_1562_MONOMER

7. L-aspartate 4-carboxy-lyase (L-alanine-forming), EC 4.1.1.12
   H(+) + L-aspartate(1-) ⇌ CO(2) + L-alanine zwitterion  (intracellular)
   Genes: CLI_1247 or MetaCyc_GJIE_1223_MONOMER

8. L-Alanine:2-oxoglutarate aminotransferase, EC 2.6.1.2
   pyruvate + L-glutamate ⇌ 2-oxoglutarate + L-alanine zwitterion  (intracellular)
   Genes: CLI_1096 or CLI_1799 or CLI_2454 or MetaCyc_GJIE_2423_MONOMER

9. L-Aspartate:2-oxoglutarate aminotransferase, EC 2.6.1.1
   oxaloacetate + L-glutamate ⇌ 2-oxoglutarate + L-aspartate(1-)  (intracellular)
   Genes: CLI_1096 or CLI_1799 or CLI_2454 or MetaCyc_GJIE_1072_MONOMER or MetaCyc_GJIE_1141_MONOMER or MetaCyc_GJIE_1775_MONOMER or MetaCyc_GJIE_2056_MONOMER or MetaCyc_GJIE_2423_MONOMER

10. L-Glutamate:NADP+ oxidoreductase (transaminating), EC 1.4.1.13
   H(+) + 2-oxoglutarate + L-glutamine zwitterion + NADPH ⇌ NADP(+) + 2 L-glutamate  (intracellular)
   Genes: CLI_1722 or CLI_3474 or CLI_1096 or CLI_1799 or CLI_1806 or CLI_2454 or MetaCyc_GJIE_1698_MONOMER or MetaCyc_GJIE_3439_MONOMER

11. L-glutamate:NAD+ oxidoreductase (transaminating), EC 1.4.1.14
   H(+) + NADH(2-) + 2-oxoglutarate + L-glutamine zwitterion ⇌ NAD(+) + 2 L-glutamate  (intracellular)
   Genes: CLI_1722 or CLI_3474 or CLI_1096 or CLI_1799 or CLI_1806 or CLI_2454

12. L-glutamate:NAD+ oxidoreductase (deaminating), EC 1.4.1.2, 1.4.1.3, 1.4.1.4
   H2O + NAD(+) + L-glutamate ⇌ H(+) + NADH(2-) + NH4(+) + 2-oxoglutarate  (intracellular)
   Genes: CLI_1806 or CLI_1096 or CLI_1722 or CLI_1799 or CLI_2454 or CLI_3474 or MetaCyc_GJIE_1782_MONOMER

13. L-Glutamate:NADP+ oxidoreductase (deaminating), EC 1.4.1.13, 1.4.1.2, 1.4.1.3, 1.4.1.4
   H2O + NADP(+) + L-glutamate ⇌ H(+) + NH4(+) + 2-oxoglutarate + NADPH  (intracellular)
   Genes: CLI_1096 or CLI_1722 or CLI_1799 or CLI_1806 or CLI_2454 or CLI_3474 or MetaCyc_GJIE_1698_MONOMER or MetaCyc_GJIE_3439_MONOMER

14. L-Asparagine amidohydrolase, EC 3.5.1.1, 3.5.1.38, 3.5.5.4
   NH4(+) + L-aspartate(1-) ⇌ L-asparagine zwitterion + H2O  (intracellular)
   Genes: CLI_2578 or CLI_1585 or MetaCyc_GJIE_2543_MONOMER

15. L-aspartate:L-glutamine amido-ligase (AMP-forming), EC 6.3.5.4
   H2O + ATP + L-glutamine zwitterion + L-aspartate(1-) ⇌ H(+) + diphosphate(3-) + AMP + L-asparagine zwitterion + L-glutamate  (intracellular)
   Genes: CLI_1585 or CLI_2578 or CLI_1722 or CLI_3474

16. L-glutamate 1-carboxy-lyase (4-aminobutanoate-forming), EC 4.1.1.15, 4.1.1.19
   H(+) + L-glutamate ⇌ CO(2) + 4-aminobutanoate  (intracellular)
   Genes: CLI_1981 or MetaCyc_GJIE_1956_MONOMER

17. Carbon-dioxide:ammonia ligase (ADP-forming,carbamate-phosphorylating), EC 6.3.4.16
   3 H(+) + carbamoyl phosphate(2-) + 2 ADP + phosphate ⇌ CO(2) + NH4(+) + H2O + 2 ATP  (intracellular)
   Genes: CLI_2657

18. L-Aspartic acid:oxygen oxidoreductase (deaminating), EC 1.4.3.15, 1.4.3.16, 1.4.3.2
   H2O + dioxygen + L-aspartate(1-) ⇌ NH4(+) + hydrogen peroxide + oxaloacetate  (intracellular)
   Genes: CLI_1532

19. L-Glutamate:ammonia ligase (ADP-forming), EC 6.3.1.2
   H(+) + L-glutamine zwitterion + ADP + phosphate ⇌ NH4(+) + ATP + L-glutamate  (intracellular)
   Genes: CLI_3785 or CLI_2858 or MetaCyc_GJIE_3742_MONOMER

20. L-Glutamine amidohydrolase, EC 1.4.1.13, 1.4.7.1, 3.5.1.2, 3.5.1.38, 4.3.3.6, 6.3.5.4, 6.3.5.5
   H2O + L-glutamine zwitterion ⇌ NH4(+) + L-glutamate  (intracellular)
   Genes: CLI_2858 or CLI_3785 or MetaCyc_GJIE_2814_MONOMER or MetaCyc_GJIE_1698_MONOMER or MetaCyc_GJIE_1815_MONOMER or MetaCyc_GJIE_1816_MONOMER or MetaCyc_GJIE_2822_MONOMER or MetaCyc_GJIE_3439_MONOMER

21. L-glutamine:D-fructose-6-phosphate isomerase (deaminating), EC 2.6.1.16
   L-glutamine zwitterion + beta-D-fructofuranose 6-phosphate(2-) ⇌ 2-ammonio-2-deoxy-D-glucopyranose 6-phosphate(1-) + L-glutamate  (intracellular)
   Genes: CLI_3593 or CLI_0103 or CLI_2883 or MetaCyc_GJIE_3558_MONOMER

22. L-Citrulline:L-aspartate ligase (AMP-forming), EC 6.3.4.5
   H(+) + diphosphate(3-) + AMP + (N(omega)-L-arginino)succinate(1-) ⇌ L-citrulline zwitterion + ATP + L-aspartate(1-)  (intracellular)
   Genes: CLI_2736 or MetaCyc_GJIE_2702_MONOMER

23. 2-(Nomega-L-arginino)succinate arginine-lyase (fumarate-forming), EC 4.3.2.1
   L-argininium(1+) + fumarate(2-) ⇌ (N(omega)-L-arginino)succinate(1-)  (intracellular)
   Genes: CLI_2735 or MetaCyc_GJIE_2701_MONOMER

Subsystem: Alanine, aspartate and glutamate metabolism